Biosynthesis of ansamycins in Riemerella anatipestifer (strain ATCC 11845 / DSM 15868 / JCM 9532 / NCTC 11014)
Subsystem of Path2Models BMID000000141249, a genome-scale metabolic model of Riemerella anatipestifer (strain ATCC 11845 / DSM 15868 / JCM 9532 / NCTC 11014). It holds 1 reaction and 2 genes.
The model assigns no subsystems; reactions are grouped by the KEGG pathway of their KEGG reaction, so a group may be only a fragment of its pathway. Arrows are two-way because the pipeline did not curate directions.

1. sedoheptulose-7-phosphate:D-glyceraldehyde-3-phosphate glycolaldehydetransferase, EC 2.2.1.-, 2.2.1.1
   sedoheptulose 7-phosphate(2-) + 1-deoxy-1-imino-D-erythrose 4-phosphate <=> 3-amino-3-deoxy-D-fructose 6-phosphate + D-ribose 5-phosphate  (intracellular)
   Genes: RIEAN_RS01775 or RIEAN_RS01810